Cardiolipin Biosynthesis CL(10:0/10:0/i-15:0/23:0) (SMP0175759, PW177451)

Organism: Homo sapiens
Category: Metabolic

Description:
Cardiolipin (CL) is an important component of the inner mitochondrial membrane where it constitutes about 20% of the total lipid composition. It is essential for the optimal function of numerous enzymes that are involved in mitochondrial energy metabolism (Wikipedia). Cardiolipin biosynthesis occurs mainly in the mitochondria, but there also exists an alternative synthesis route for CDP-diacylglycerol that takes place in the endoplasmic reticulum. This second route may supplement this pathway. All membrane-localized enzymes are coloured dark green in the image. First, dihydroxyacetone phosphate (or glycerone phosphate) from glycolysis is used by the cytosolic enzyme glycerol-3-phosphate dehydrogenase [NAD(+)] to synthesize sn-glycerol 3-phosphate. Second, the mitochondrial outer membrane enzyme glycerol-3-phosphate acyltransferase esterifies an acyl-group to the sn-1 position of sn-glycerol 3-phosphate to form 1-acyl-sn-glycerol 3-phosphate (lysophosphatidic acid or LPA). Third, the enzyme 1-acyl-sn-glycerol-3-phosphate acyltransferase converts LPA into phosphatidic acid (PA or 1,2-diacyl-sn-glycerol 3-phosphate) by esterifying an acyl-group to the sn-2 position of the glycerol backbone. PA is then transferred to the inner mitochondrial membrane to continue cardiolipin synthesis. Fourth, magnesium-dependent phosphatidate cytidylyltransferase catalyzes the conversion of PA into CDP-diacylglycerol. Fifth, CDP-diacylglycerol--glycerol-3-phosphate 3-phosphatidyltransferase synthesizes phosphatidylglycerophosphate (PGP). Sixth, phosphatidylglycerophosphatase and protein-tyrosine phosphatase dephosphorylates PGP to form phosphatidylglycerol (PG). Last, cardiolipin synthase catalyzes the synthesis of cardiolipin by transferring a phosphatidyl group from a second CDP-diacylglycerol to PG. It requires a divalent metal cation cofactor.

Reactions among these elements:
1. Dihydroxyacetone phosphate + NADH => Glycerol 3-phosphate + NAD; enzyme: Glycerol-3-phosphate dehydrogenase [NAD(+)], cytoplasmic (GPD1)
2. Decanoyl-CoA + Glycerol 3-phosphate => Coenzyme A + LysoPA(10:0/0:0); enzyme: Glycerol-3-phosphate acyltransferase (GPAM), glycerol-3-phosphate acyltransferase
3. LysoPA(10:0/0:0) + Decanoyl-CoA => Coenzyme A + PA(10:0/10:0); enzyme: 1-Acyl-sn-glycerol-3-phosphate acyltransferase epsilon

Proteins:
Glycerol-3-phosphate dehydrogenase [NAD(+)], cytoplasmic (GPD1, P21695); 1-Acyl-sn-glycerol-3-phosphate acyltransferase epsilon (AGPAT5, Q9NUQ2); Phosphatidate cytidylyltransferase 2 (CDS2, O95674); CDP-diacylglycerol--glycerol-3-phosphate 3-phosphatidyltransferase, mitochondrial (PGS1, Q32NB8); Phosphatidylglycerophosphatase and protein-tyrosine phosphatase 1 (PTPMT1, Q8WUK0); Cardiolipin synthase (CRLS1, Q9UJA2); Glycerol-3-phosphate acyltransferase

Genes in the diagram:
GPAM

Metabolites:
CDP-DG(10:0/10:0); Coenzyme A; Cytidine monophosphate; Cytidine triphosphate; Decanoyl-CoA; Dihydroxyacetone phosphate; Glycerol 3-phosphate; Hydrogen Ion; LysoPA(10:0/0:0); NAD; NADH; PA(10:0/10:0); PG(16:0/16:0); PGP(10:0/10:0); Phosphate; Pyrophosphate; Water

References:
PMID 16678169, PMID 21173190, PMID 22409430, PMID 18238778, PMID 16460752, PMID 24549054, PMID 7772607, PMID 14702039, PMID 17974005